Pathway: Polyketide sugar unit biosynthesis - Brevundimonas sp. SGAir0440
KEGG pathway brev00523
Organism: Brevundimonas sp. SGAir0440 (Prokaryotes > Bacteria > Alphaproteobacteria > Brevundimonas)
Projected from a reference pathway through KEGG orthologs, so not all of it need apply to this organism.
Class: Metabolism > Metabolism of terpenoids and polyketides

## dTDP-L-Rha biosynthesis, Glc-1P => dTDP-L-Rha (module M00793, complete in this genome)
1. D-Glucose 1-phosphate => dTDP-glucose. dTTP + D-Glucose 1-phosphate <=> Diphosphate + dTDP-glucose (R02328, EC 2.7.7.24). Catalysed by glucose-1-phosphate thymidylyltransferase: rfbA (E7T10_02330).
2. dTDP-glucose => dTDP-4-oxo-6-deoxy-D-glucose. dTDP-glucose <=> dTDP-4-oxo-6-deoxy-D-glucose + H2O (R06513, EC 4.2.1.46). Catalysed by dTDP-glucose 4,6-dehydratase: rfbB (E7T10_02340).
3. dTDP-4-oxo-6-deoxy-D-glucose <=> dTDP-4-dehydro-beta-L-rhamnose (R06514, EC 5.1.3.13). Catalysed by dTDP-4-dehydrorhamnose 3,5-epimerase: rfbC (E7T10_02345).
4. dTDP-4-dehydro-beta-L-rhamnose => dTDP-L-rhamnose. dTDP-L-rhamnose + NADP+ <=> dTDP-4-dehydro-beta-L-rhamnose + NADPH + H+ (R02777, EC 1.1.1.133). Catalysed by dTDP-4-dehydrorhamnose reductase: rfbD (E7T10_02335).

## Compounds on the reference map, across all species
D-Glucose 1-phosphate; dTDP-4-dehydro-beta-L-rhamnose; dTDP-glucose; dTDP-6-deoxy-beta-L-talose; dTDP-L-rhamnose; dTDP-4-amino-4,6-dideoxy-D-glucose; dTDP-D-glucuronate; dTDP-3,4-dioxo-2,6-dideoxy-D-glucose; dTDP-D-fucose; dTDP-4-dimethylamino-4,6-dideoxy-5-C-methyl-D-allose; dTDP-4-oxo-5-C-methyl-L-rhamnose; dTDP-4-amino-4,6-dideoxy-5-C-methyl-D-allose; dTDP-4-oxo-6-deoxy-D-glucose; dTDP-3-oxo-6-deoxy-D-glucose; dTDP-3-oxo-4,6-dideoxy-D-glucose; dTDP-3-amino-3,4,6-trideoxy-D-glucose; dTDP-D-desosamine; dTDP-6-deoxy-D-allose; dTDP-3-methyl-4-oxo-2,6-dideoxy-L-allose; dTDP-L-mycarose; Maltol; dTDP-L-megosamine; dTDP-L-olivose; dTDP-L-oleandrose; dTDP-4-oxo-2,6-dideoxy-D-glucose; dTDP-3-amino-3,6-dideoxy-D-glucose; dTDP-4-oxo-6-deoxy-D-allose; dTDP-4-oxo-2,6-dideoxy-L-mannose; dTDP-4-oxo-2,6-dideoxy-D-allose; dTDP-D-mycaminose; dTDP-3-amino-2,3,6-trideoxy-4-keto-D-glucose; dTDP-5-dimethyl-L-lyxose; dTDP-3-oxo-2,6-dideoxy-D-glucose; dTDP-2,6-dideoxy-D-kanosamine; dTDP-D-angolosamine; dTDP-4-oxo-2,3,6-trideoxy-D-glucose; dTDP-4-amino-2,3,4,6-tetradeoxy-D-glucose; dTDP-D-forosamine; dTDP-3-methyl-4-oxo-2,6-dideoxy-D-glucose; dTDP-3-amino-3,6-dideoxy-alpha-D-galactopyranose; dTDP-3-dimethylamino-3,6-dideoxy-alpha-D-galactopyranose; dTDP-3-dehydro-6-deoxy-alpha-D-galactopyranose; dTDP-3-acetamido-3,6-dideoxy-alpha-D-galactopyranose; dTDP-alpha-D-fucofuranose; dTDP-3-O-methyl-4-oxo-2,6-dideoxy-L-mannose; dTDP-3-N,N-dimethylamino-2,3,6-trideoxy-4-keto-D-glucose; dTDP-3-N,N-dimethylamino-4-oxo-2,3,6-trideoxy-L-allose; dTDP-4-hydroxyamino-4,6-dideoxy-alpha-D-glucose; dTDP-4-deoxy-4-thio-alpha-D-digitoxose; dTDP-3-O-methyl-beta-L-rhamnose; dTDP-4-oxo-alpha-D-xylose; dTDP-4-oxo-2-deoxy-alpha-D-pentos-2-ene; dTDP-4-oxo-2-deoxy-beta-L-xylose; dTDP-4-amino-2,4-dideoxy-beta-L-xylose; dTDP-4-methylamino-2,4-dideoxy-beta-L-xylose; dTDP-4-ethylamino-3-O-methyl-2,4-dideoxy-L-threo-pentopyranose; dTDP-3-methyl-4-oxo-alpha-D-ribopyranose; dTDP-madurosamine

## Modules complete in this genome
* dTDP-L-Rha biosynthesis, Glc-1P => dTDP-L-Rha (M00793)

## Related pathways
* Novobiocin biosynthesis; Amino sugar and nucleotide sugar metabolism; Streptomycin biosynthesis
